A KEGG organism pathway
Organism: Brachybacterium sp. GU-2 (Prokaryotes > Bacteria > Actinomycetota > Brachybacterium)
Derived from the reference map by orthology, which does not show that the pathway is active here.

Genes:
RBL05_16470: sulfurtransferase [K01011; EC 2.8.1.1, 2.8.1.2]
mnmA (RBL05_08175): (GenBank) tRNA 2-thiouridine(34) synthase MnmA [K00566; EC 2.8.1.13]
moaA (RBL05_01730): (GenBank) GTP 3',8-cyclase MoaA [K03639; EC 4.1.99.22]

Name of this pathway: Sulfur relay system - Brachybacterium sp. GU-2
KEGG pathway brac04122
Class: Genetic Information Processing > Folding, sorting and degradation
